# Cardiolipin Biosynthesis CL(a-13:0/a-25:0/i-14:0/18:2(9Z,11Z))[rac] (SMP0371471)

Organism: Homo sapiens
Category: Metabolite Pathway / Metabolic

## Description
Cardiolipin (CL) is an important component of the inner mitochondrial membrane where it constitutes about 20% of the total lipid composition. It is essential for the optimal function of numerous enzymes that are involved in mitochondrial energy metabolism (Wikipedia). Cardiolipin biosynthesis occurs mainly in the mitochondria, but there also exists an alternative synthesis route for CDP-diacylglycerol that takes place in the endoplasmic reticulum. This second route may supplement this pathway. All membrane-localized enzymes are coloured dark green in the image. First, dihydroxyacetone phosphate (or glycerone phosphate) from glycolysis is used by the cytosolic enzyme glycerol-3-phosphate dehydrogenase [NAD(+)] to synthesize sn-glycerol 3-phosphate. Second, the mitochondrial outer membrane enzyme glycerol-3-phosphate acyltransferase esterifies an acyl-group to the sn-1 position of sn-glycerol 3-phosphate to form 1-acyl-sn-glycerol 3-phosphate (lysophosphatidic acid or LPA). Third, the enzyme 1-acyl-sn-glycerol-3-phosphate acyltransferase converts LPA into phosphatidic acid (PA or 1,2-diacyl-sn-glycerol 3-phosphate) by esterifying an acyl-group to the sn-2 position of the glycerol backbone. PA is then transferred to the inner mitochondrial membrane to continue cardiolipin synthesis. Fourth, magnesium-dependent phosphatidate cytidylyltransferase catalyzes the conversion of PA into CDP-diacylglycerol. Fifth, CDP-diacylglycerol--glycerol-3-phosphate 3-phosphatidyltransferase synthesizes phosphatidylglycerophosphate (PGP). Sixth, phosphatidylglycerophosphatase and protein-tyrosine phosphatase dephosphorylates PGP to form phosphatidylglycerol (PG). Last, cardiolipin synthase catalyzes the synthesis of cardiolipin by transferring a phosphatidyl group from a second CDP-diacylglycerol to PG. It requires a divalent metal cation cofactor.

## Reactions among these elements
1. Dihydroxyacetone phosphate + NADH => Glycerol 3-phosphate + NAD; catalysed by Glycerol-3-phosphate dehydrogenase [NAD(+)], cytoplasmic (GPD1)
2. Anteisotridecanoyl-CoA + Glycerol 3-phosphate => Coenzyme A + LysoPA(a-13:0/0:0); catalysed by Glycerol-3-phosphate acyltransferase (GPAM)
3. LysoPA(a-13:0/0:0) + Anteisopentacosanoyl-CoA => PA(a-13:0/a-25:0) + Coenzyme A; catalysed by 1-Acyl-sn-glycerol-3-phosphate acyltransferase epsilon (AGPAT5)
4. Cytidine triphosphate + PA(a-13:0/a-25:0) => Pyrophosphate + CDP-DG(a-13:0/a-25:0); catalysed by Phosphatidate cytidylyltransferase 2 (CDS2)
5. CDP-DG(a-13:0/a-25:0) + Glycerol 3-phosphate => PGP(a-13:0/a-25:0) + Cytidine monophosphate; catalysed by CDP-diacylglycerol--glycerol-3-phosphate 3-phosphatidyltransferase, mitochondrial (PGS1)

## Proteins
Glycerol-3-phosphate dehydrogenase [NAD(+)], cytoplasmic (GPD1, P21695); 1-Acyl-sn-glycerol-3-phosphate acyltransferase epsilon (AGPAT5, Q9NUQ2); Phosphatidate cytidylyltransferase 2 (CDS2, O95674); CDP-diacylglycerol--glycerol-3-phosphate 3-phosphatidyltransferase, mitochondrial (PGS1, Q32NB8); Phosphatidylglycerophosphatase and protein-tyrosine phosphatase 1 (PTPMT1, Q8WUK0); Cardiolipin synthase (CRLS1, Q9UJA2); Glycerol-3-phosphate acyltransferase

## Genes in the diagram
GPAM

## Metabolites
Anteisopentacosanoyl-CoA; Anteisotridecanoyl-CoA; CDP-DG(a-13:0/a-25:0); CDP-DG(i-14:0/18:2(9Z,11Z)); Coenzyme A; Cytidine monophosphate; Cytidine triphosphate; Dihydroxyacetone phosphate; Glycerol 3-phosphate; Hydrogen Ion; LysoPA(a-13:0/0:0); NAD; NADH; PA(a-13:0/a-25:0); PG(16:0/16:0); PGP(a-13:0/a-25:0); Phosphate; Pyrophosphate; Water

## References
PMID 16678169, PMID 21173190, PMID 22409430, PMID 16460752, PMID 24549054, PMID 7772607, PMID 14702039, PMID 17974005